BiGGr 562_47724: Reactions with no subsystem (part 4 of 4)
Organism: Escherichia coli (genome 562.47724)
579 reactions and 255 genes.

442. Phospholipase A2 (phosphatidate, n-C18:1) (periplasm)
   H2O + 1,2-dioctadec-11-enoyl-sn-glycerol 3-phosphate → 1-octadec-11-enoyl-sn-glycerol 3-phosphate + hydron + oleate  (periplasm)
   Genes: AGOBELDC_03057

443. Lysophospholipase L1 (2-acylglycerophosphotidate, n-C18:1) (periplasm)
   1-octadec-11-enoyl-sn-glycerol 3-phosphate + H2O → sn-glycerol 3-phosphate(2-) + hydron + oleate  (periplasm)
   Genes: AGOBELDC_04261

444. Phosphatidate phosphatase (periplasmic, n-C18:1)
   H2O + 1,2-dioctadec-11-enoyl-sn-glycerol 3-phosphate → 1,2-di-[(11Z)-octadecenoyl]glycerol + phosphate  (periplasm)
   Genes: AGOBELDC_00501

445. Phospholipase A1 (phosphatidylglycerol, n-C18:1) (periplasm)
   H2O + Phosphatidylglycerol (dioctadec-11-enoyl, n-C18:1) → 2-Acyl-sn-glycero-3-phosphoglycerol (n-C18:1) + hydron + oleate  (periplasm)
   Genes: AGOBELDC_03057

446. Phospholipase A2 (phosphatidylglycerol, n-C18:1) (periplasm)
   H2O + Phosphatidylglycerol (dioctadec-11-enoyl, n-C18:1) → 1-Acyl-sn-glycero-3-phosphoglycerol (n-C18:1) + hydron + oleate  (periplasm)
   Genes: AGOBELDC_03057

447. Lysophospholipase L1 (2-acylglycerophosphoglycerol, n-C18:1) (periplasm)
   1-Acyl-sn-glycero-3-phosphoglycerol (n-C18:1) + H2O → sn-glycero-3-phosphoglycerol(1-) + hydron + oleate  (periplasm)
   Genes: AGOBELDC_04261

448. Cardiolipin synthase (periplasmic, n-C12:0)
   2 Phosphatidylglycerol (didodecanoyl, n-C12:0) ⇌ Cardiolipin (tetradodecanoyl, n-C12:0) + glycerol  (periplasm)
   Genes: AGOBELDC_04535 or AGOBELDC_00470

449. Cardiolipin hydrolase (periplasm, n-C12:0)
   Cardiolipin (tetradodecanoyl, n-C12:0) + H2O → hydron + 1,2-didodecanoyl-sn-glycerol 3-phosphate + Phosphatidylglycerol (didodecanoyl, n-C12:0)  (periplasm)

450. Phosphatidate phosphatase (periplasmic, n-C12:0)
   H2O + 1,2-didodecanoyl-sn-glycerol 3-phosphate → 1,2-dilauroyl-sn-glycerol + phosphate  (periplasm)
   Genes: AGOBELDC_00501

451. Phospholipase A2 (phosphatidate, n-C12:0) (periplasm)
   H2O + 1,2-didodecanoyl-sn-glycerol 3-phosphate → 1-lauroyl-sn-glycerol 3-phosphate(2-) + dodecanoate + hydron  (periplasm)
   Genes: AGOBELDC_03057

452. Phospholipase A1 (phosphatidate, n-C12:0) (periplasm)
   H2O + 1,2-didodecanoyl-sn-glycerol 3-phosphate → 2-dodecanoyl-sn-glycerol 3-phosphate + dodecanoate  (periplasm)
   Genes: AGOBELDC_03057

453. Phospholipase A1 (phosphatidylglycerol, n-C12:0) (periplasm)
   H2O + Phosphatidylglycerol (didodecanoyl, n-C12:0) → 2-Acyl-sn-glycero-3-phosphoglycerol (n-C12:0) + dodecanoate + hydron  (periplasm)
   Genes: AGOBELDC_03057

454. Phospholipase A2 (phosphatidylglycerol, n-C12:0) (periplasm)
   H2O + Phosphatidylglycerol (didodecanoyl, n-C12:0) → 1-Acyl-sn-glycero-3-phosphoglycerol (n-C12:0) + dodecanoate + hydron  (periplasm)
   Genes: AGOBELDC_03057

455. Lysophospholipase L1 (2-acylglycerophosphoglycerol, n-C12:0) (periplasm)
   1-Acyl-sn-glycero-3-phosphoglycerol (n-C12:0) + H2O → dodecanoate + sn-glycero-3-phosphoglycerol(1-) + hydron  (periplasm)
   Genes: AGOBELDC_04261

456. Cardiolipin synthase (periplasmic, n-C16:0)
   2 Phosphatidylglycerol (dihexadecanoyl, n-C16:0) ⇌ Cardiolipin (tetrahexadecanoyl, n-C16:0) + glycerol  (periplasm)
   Genes: AGOBELDC_04535 or AGOBELDC_00470

457. Cardiolipin hydrolase (periplasm, n-C16:0)
   Cardiolipin (tetrahexadecanoyl, n-C16:0) + H2O → hydron + 1,2-dihexadecanoyl-sn-glycerol-3-phosphate(2-) + Phosphatidylglycerol (dihexadecanoyl, n-C16:0)  (periplasm)

458. Apolipoprotein N-acyltransferase (phosphatidylglycerol, periplasm)
   Applipoprotein + Phosphatidylglycerol (dihexadecanoyl, n-C16:0) → 2-Acyl-sn-glycero-3-phosphoglycerol (n-C16:0) + Lipoprotein  (periplasm)
   Genes: AGOBELDC_00782 and AGOBELDC_04400

459. Phospholipase A2 (phosphatidylglycerol, n-C16:0) (periplasm)
   H2O + Phosphatidylglycerol (dihexadecanoyl, n-C16:0) → 1-hexadecanoyl-sn-glycero-3-phospho-(1'-sn-glycerol)(1-) + hydron + hexadecanoate  (periplasm)
   Genes: AGOBELDC_03057

460. Phospholipase A1 (phosphatidylglycerol, n-C16:0) (periplasm)
   H2O + Phosphatidylglycerol (dihexadecanoyl, n-C16:0) → 2-Acyl-sn-glycero-3-phosphoglycerol (n-C16:0) + hydron + hexadecanoate  (periplasm)
   Genes: AGOBELDC_03057

461. Phospholipase A1 (phosphatidate, n-C16:0) (periplasm)
   H2O + 1,2-dihexadecanoyl-sn-glycerol-3-phosphate(2-) → 2-hexadecanoyl-sn-glycerol 3-phosphate + hexadecanoate  (periplasm)
   Genes: AGOBELDC_03057

462. Cardiolipin synthase (periplasmic, n-C16:1)
   2 Phosphatidylglycerol (dihexadec-9-enoyl, n-C16:1) ⇌ Cardiolipin (tetrahexadec-9-enoyl, n-C16:1) + glycerol  (periplasm)
   Genes: AGOBELDC_00470 or AGOBELDC_04535

463. Cardiolipin hydrolase (periplasm, n-C16:1)
   Cardiolipin (tetrahexadec-9-enoyl, n-C16:1) + H2O → hydron + 1,2-dihexadec-9-enoyl-sn-glycerol 3-phosphate + Phosphatidylglycerol (dihexadec-9-enoyl, n-C16:1)  (periplasm)

464. Phosphatidate phosphatase (periplasmic, n-C16:1)
   H2O + 1,2-dihexadec-9-enoyl-sn-glycerol 3-phosphate → 1,2-di-palmitoleoyl-2-sn-glycerol + phosphate  (periplasm)
   Genes: AGOBELDC_00501

465. Phospholipase A2 (phosphatidate, n-C16:1) (periplasm)
   H2O + 1,2-dihexadec-9-enoyl-sn-glycerol 3-phosphate → 1-hexadec-9-enoyl-sn-glycerol 3-phosphate + hydron + palmitoleate  (periplasm)
   Genes: AGOBELDC_03057

466. Lysophospholipase L1 (2-acylglycerophosphotidate, n-C16:1) (periplasm)
   1-hexadec-9-enoyl-sn-glycerol 3-phosphate + H2O → sn-glycerol 3-phosphate(2-) + hydron + palmitoleate  (periplasm)
   Genes: AGOBELDC_04261

467. Phospholipase A1 (phosphatidate, n-C16:1) (periplasm)
   H2O + 1,2-dihexadec-9-enoyl-sn-glycerol 3-phosphate → 2-hexadec-9-enoyl-sn-glycerol 3-phosphate + palmitoleate  (periplasm)
   Genes: AGOBELDC_03057

468. Phospholipase A1 (phosphatidylglycerol, n-C16:1) (periplasm)
   H2O + Phosphatidylglycerol (dihexadec-9-enoyl, n-C16:1) → 2-Acyl-sn-glycero-3-phosphoglycerol (n-C16:1) + hydron + palmitoleate  (periplasm)
   Genes: AGOBELDC_03057

469. Phospholipase A2 (phosphatidylglycerol, n-C16:1) (periplasm)
   H2O + Phosphatidylglycerol (dihexadec-9-enoyl, n-C16:1) → 1-Acyl-sn-glycero-3-phosphoglycerol (n-C16:1) + hydron + palmitoleate  (periplasm)
   Genes: AGOBELDC_03057

470. Lysophospholipase L1 (2-acylglycerophosphoglycerol, n-C16:1) (periplasm)
   1-Acyl-sn-glycero-3-phosphoglycerol (n-C16:1) + H2O → sn-glycero-3-phosphoglycerol(1-) + hydron + palmitoleate  (periplasm)
   Genes: AGOBELDC_04261

471. Cardiolipin synthase (periplasmic, n-C14:1)
   2 Phosphatidylglycerol (ditetradec-7-enoyl, n-C14:1) ⇌ Cardiolipin (tetratetradec-7-enoyl, n-C14:1) + glycerol  (periplasm)
   Genes: AGOBELDC_00470 or AGOBELDC_04535

472. Cardiolipin hydrolase (periplasm, n-C14:1)
   Cardiolipin (tetratetradec-7-enoyl, n-C14:1) + H2O → hydron + 1,2-ditetradec-7-enoyl-sn-glycerol 3-phosphate + Phosphatidylglycerol (ditetradec-7-enoyl, n-C14:1)  (periplasm)

473. Phosphatidate phosphatase (periplasmic, n-C14:1)
   H2O + 1,2-ditetradec-7-enoyl-sn-glycerol 3-phosphate → 1,2-di-(7Z-tetradecenoyl)-sn-glycerol + phosphate  (periplasm)
   Genes: AGOBELDC_00501

474. Phospholipase A2 (phosphatidate, n-C14:1) (periplasm)
   H2O + 1,2-ditetradec-7-enoyl-sn-glycerol 3-phosphate → 1-tetradec-7-enoyl-sn-glycerol 3-phosphate + hydron + myristoleate  (periplasm)
   Genes: AGOBELDC_03057

475. Lysophospholipase L1 (2-acylglycerophosphotidate, n-C14:1) (periplasm)
   1-tetradec-7-enoyl-sn-glycerol 3-phosphate + H2O → sn-glycerol 3-phosphate(2-) + hydron + myristoleate  (periplasm)
   Genes: AGOBELDC_04261

476. Phospholipase A1 (phosphatidate, n-C14:1) (periplasm)
   H2O + 1,2-ditetradec-7-enoyl-sn-glycerol 3-phosphate → 2-tetradec-7-enoyl-sn-glycerol 3-phosphate + myristoleate  (periplasm)
   Genes: AGOBELDC_03057

477. Phospholipase A1 (phosphatidylglycerol, n-C14:1) (periplasm)
   H2O + Phosphatidylglycerol (ditetradec-7-enoyl, n-C14:1) → 2-Acyl-sn-glycero-3-phosphoglycerol (n-C14:1) + hydron + myristoleate  (periplasm)
   Genes: AGOBELDC_03057

478. Phospholipase A2 (phosphatidylglycerol, n-C14:1) (periplasm)
   H2O + Phosphatidylglycerol (ditetradec-7-enoyl, n-C14:1) → 1-Acyl-sn-glycero-3-phosphoglycerol (n-C14:1) + hydron + myristoleate  (periplasm)
   Genes: AGOBELDC_03057

479. Lysophospholipase L1 (2-acylglycerophosphoglycerol, n-C14:1) (periplasm)
   1-Acyl-sn-glycero-3-phosphoglycerol (n-C14:1) + H2O → sn-glycero-3-phosphoglycerol(1-) + hydron + myristoleate  (periplasm)
   Genes: AGOBELDC_04261

480. Phosphatidylglycerol phosphate phosphatase (periplasm, n-C14:1)
   H2O + Phosphatidylglycerophosphate (ditetradec-7-enoyl, n-C14:1) → Phosphatidylglycerol (ditetradec-7-enoyl, n-C14:1) + phosphate  (periplasm)
   Genes: AGOBELDC_04182 or AGOBELDC_00501

481. Phosphatidylglycerol phosphate phosphatase (periplasm, n-C16:0)
   H2O + Phosphatidylglycerophosphate (dihexadecanoyl, n-C16:0) → Phosphatidylglycerol (dihexadecanoyl, n-C16:0) + phosphate  (periplasm)
   Genes: AGOBELDC_04182 or AGOBELDC_00501

482. Phosphatidylglycerol phosphate phosphatase (periplasm, n-C18:0)
   H2O + Phosphatidylglycerophosphate (dioctadecanoyl, n-C18:0) → Phosphatidylglycerol (dioctadecanoyl, n-C18:0) + phosphate  (periplasm)
   Genes: AGOBELDC_04182 or AGOBELDC_00501

483. Lysophospholipase L2 (2-acylglycerophosphotidate, n-C14:1)
   2-tetradec-7-enoyl-sn-glycerol 3-phosphate + H2O → sn-glycerol 3-phosphate(2-) + 2 hydron + myristoleate  (cytosol)
   Genes: AGOBELDC_03062

484. Phosphatidylglycerol synthase (n-C16:0)
   CDP-dipalmitoyl-sn-glycerol(2-) + sn-glycerol 3-phosphate(2-) → cytidine 5'-monophosphate(2-) + hydron + Phosphatidylglycerophosphate (dihexadecanoyl, n-C16:0)  (cytosol)
   Genes: AGOBELDC_01065

485. Phosphatidylglycerol phosphate phosphatase (n-C16:0)
   H2O + Phosphatidylglycerophosphate (dihexadecanoyl, n-C16:0) → Phosphatidylglycerol (dihexadecanoyl, n-C16:0) + phosphate  (cytosol)
   Genes: AGOBELDC_04182 or AGOBELDC_00501

486. Murein crosslinking transpeptidase 1A:(A2pm->D-ala) (periplasm)
   Two linked disacharide pentapeptide murein units (uncrosslinked, middle of chain) → D-alanine + Two disacharide linked murein units, pentapeptide crosslinked tetrapeptide (A2pm->D-ala) (middle of chain)  (periplasm)
   Genes: (AGOBELDC_04380 and AGOBELDC_03846 and AGOBELDC_02615) or (AGOBELDC_04380 and AGOBELDC_03846 and AGOBELDC_03915)

487. Murein D,D-carboxypeptidase (murein5px4p) (periplasm)
   H2O + Two disacharide linked murein units, pentapeptide crosslinked tetrapeptide (A2pm->D-ala) (middle of chain) → D-alanine + Two disacharide linked murein units, tetrapeptide corsslinked tetrapeptide (A2pm->D-ala) (middle of chain)  (periplasm)
   Genes: AGOBELDC_04377 or AGOBELDC_02408 or AGOBELDC_04584 or AGOBELDC_01270 or AGOBELDC_04141

488. Murein D,D-endopeptidase (murein4px4p) (periplasm)
   H2O + Two disacharide linked murein units, tetrapeptide corsslinked tetrapeptide (A2pm->D-ala) (middle of chain) → Two linked disacharide tetrapeptide murein units (uncrosslinked, middle of chain)  (periplasm)
   Genes: AGOBELDC_02408 or AGOBELDC_01580 or AGOBELDC_01389 or AGOBELDC_00759 or AGOBELDC_00953 or AGOBELDC_01431 or AGOBELDC_04141

489. Murein lytic transglycosylase (murein4p4p) (periplasm)
   Two linked disacharide tetrapeptide murein units (uncrosslinked, middle of chain) → 2 N-Acetyl-D-glucosamine(anhydrous)N-Acetylmuramyl-tetrapeptide  (periplasm)
   Genes: AGOBELDC_02161 or AGOBELDC_03749 or AGOBELDC_01989 or AGOBELDC_01875 or AGOBELDC_00371 or AGOBELDC_01768 or AGOBELDC_03981 or AGOBELDC_00232

490. N-Acetyl-D-glucosamine(anhydrous)N-Acetylmuramyl-tetrapeptide amidase (periplasm)
   N-Acetyl-D-glucosamine(anhydrous)N-Acetylmuramyl-tetrapeptide + H2O → L-alanine-D-glutamate-meso-2,6-diaminoheptanedioate-D-alanine + N-Acetyl-D-glucosamine(anhydrous)N-Acetylmuramic acid  (periplasm)
   Genes: AGOBELDC_02027 or AGOBELDC_03468 or AGOBELDC_01666 or AGOBELDC_04612

491. Tetrapeptide L,D-carboxypeptidase (periplasm)
   L-alanine-D-glutamate-meso-2,6-diaminoheptanedioate-D-alanine + H2O → L-alanine-D-glutamate-meso-2,6-diaminoheptanedioate + D-alanine  (periplasm)
   Genes: AGOBELDC_01431

492. N-Acetyl-D-glucosamine(anhydrous)N-Acetylmuramyl-tetrapeptide L,D-carboxypeptidase (periplasmic)
   N-Acetyl-D-glucosamine(anhydrous)N-Acetylmuramyl-tetrapeptide + H2O → D-alanine + N-Acetyl-D-glucosamine(anhydrous)N-Acetylmuramyl-tripeptide  (periplasm)
   Genes: AGOBELDC_01431

493. N-Acetyl-D-glucosamine(anhydrous)N-Acetylmuramyl-tripeptide amidase (periplasm)
   N-Acetyl-D-glucosamine(anhydrous)N-Acetylmuramyl-tripeptide + H2O → L-alanine-D-glutamate-meso-2,6-diaminoheptanedioate + N-Acetyl-D-glucosamine(anhydrous)N-Acetylmuramic acid  (periplasm)
   Genes: AGOBELDC_03468 or AGOBELDC_01666 or AGOBELDC_02027 or AGOBELDC_04612

494. Murein L,D-carboxypeptidase (murein4p4p) (periplasm)
   H2O + Two linked disacharide tetrapeptide murein units (uncrosslinked, middle of chain) → D-alanine + Two linked disacharide tetrapeptide and tripeptide murein units (uncrosslinked, middle of chain)  (periplasm)
   Genes: AGOBELDC_00083 or AGOBELDC_01212 or AGOBELDC_00248 or AGOBELDC_00783 or AGOBELDC_04565

495. Murein L,D-carboxypeptidase (murein4p3p) (periplasm)
   H2O + Two linked disacharide tetrapeptide and tripeptide murein units (uncrosslinked, middle of chain) → D-alanine + Two linked disacharide tripeptide murein units (uncrosslinked, middle of chain)  (periplasm)
   Genes: AGOBELDC_00248 or AGOBELDC_04565 or AGOBELDC_01212 or AGOBELDC_00783 or AGOBELDC_00083

496. Murein lytic transglycosylase (murein3p3p) (periplasm)
   Two linked disacharide tripeptide murein units (uncrosslinked, middle of chain) → 2 N-Acetyl-D-glucosamine(anhydrous)N-Acetylmuramyl-tripeptide  (periplasm)
   Genes: AGOBELDC_03749 or AGOBELDC_01989 or AGOBELDC_01875 or AGOBELDC_00371 or AGOBELDC_02161 or AGOBELDC_01768 or AGOBELDC_03981 or AGOBELDC_00232

497. Murein lytic transglycosylase (murein4p3p) (periplasm)
   Two linked disacharide tetrapeptide and tripeptide murein units (uncrosslinked, middle of chain) → N-Acetyl-D-glucosamine(anhydrous)N-Acetylmuramyl-tripeptide + N-Acetyl-D-glucosamine(anhydrous)N-Acetylmuramyl-tetrapeptide  (periplasm)
   Genes: AGOBELDC_02161 or AGOBELDC_03749 or AGOBELDC_01989 or AGOBELDC_01875 or AGOBELDC_00371 or AGOBELDC_01768 or AGOBELDC_03981 or AGOBELDC_00232

498. Murein L,D-carboxypeptidase (murein5px4p) (periplasm)
   H2O + Two disacharide linked murein units, pentapeptide crosslinked tetrapeptide (A2pm->D-ala) (middle of chain) → D-alanyl-D-alanine zwitterion + Two disacharide linked murein units, tripeptide crosslinked tetrapeptide (A2pm->D-ala) (middle of chain)  (periplasm)
   Genes: AGOBELDC_00083 or AGOBELDC_01212 or AGOBELDC_00248 or AGOBELDC_00783 or AGOBELDC_04565

499. Murein D,D-endopeptidase (murein3px4p) (periplasm)
   H2O + Two disacharide linked murein units, tripeptide crosslinked tetrapeptide (A2pm->D-ala) (middle of chain) → Two linked disacharide tetrapeptide and tripeptide murein units (uncrosslinked, middle of chain)  (periplasm)
   Genes: AGOBELDC_02408 or AGOBELDC_01580 or AGOBELDC_01389 or AGOBELDC_00759 or AGOBELDC_00953 or AGOBELDC_01431 or AGOBELDC_04141

500. Murein D,D-endopeptidase (murein5px4p) (periplasm)
   H2O + Two disacharide linked murein units, pentapeptide crosslinked tetrapeptide (A2pm->D-ala) (middle of chain) → Two linked disacharide pentapeptide and tetrapeptide murein units (uncrosslinked, middle of chain)  (periplasm)
   Genes: AGOBELDC_02408 or AGOBELDC_01580 or AGOBELDC_01389 or AGOBELDC_01431 or AGOBELDC_04141 or AGOBELDC_00759 or AGOBELDC_00953

501. Murein D,D-carboxypeptidase (murein5p4p) (periplasm)
   H2O + Two linked disacharide pentapeptide and tetrapeptide murein units (uncrosslinked, middle of chain) → D-alanine + Two linked disacharide tetrapeptide murein units (uncrosslinked, middle of chain)  (periplasm)
   Genes: AGOBELDC_04377 or AGOBELDC_02408 or AGOBELDC_04584 or AGOBELDC_01270 or AGOBELDC_04141

502. Murein crosslinking transpeptidase 1A:(A2pm->D-ala) (periplasm)
   Three linked disacharide pentapeptide murein units (uncrosslinked, middle of chain) → 2 D-alanine + Three disacharide linked murein units (pentapeptide crosslinked tetrapeptide (A2pm->D-ala) tetrapeptide corsslinked tetrapeptide (A2pm->D-ala)) (middle of chain)  (periplasm)
   Genes: (AGOBELDC_04380 and AGOBELDC_03846 and AGOBELDC_02615) or (AGOBELDC_04380 and AGOBELDC_03846 and AGOBELDC_03915)

503. Murein D,D-carboxypeptidase (murein5px4px4p) (periplasm)
   H2O + Three disacharide linked murein units (pentapeptide crosslinked tetrapeptide (A2pm->D-ala) tetrapeptide corsslinked tetrapeptide (A2pm->D-ala)) (middle of chain) → D-alanine + Three disacharide linked murein units (tetrapeptide crosslinked tetrapeptide (A2pm->D-ala) & tetrapeptide corsslinked tetrapeptide (A2pm->D-ala)) (middle of chain)  (periplasm)
   Genes: AGOBELDC_04377 or AGOBELDC_02408 or AGOBELDC_04584 or AGOBELDC_01270 or AGOBELDC_04141

504. Murein D,D-endopeptidase (murein4px4px4p) (periplasm)
   H2O + Three disacharide linked murein units (tetrapeptide crosslinked tetrapeptide (A2pm->D-ala) & tetrapeptide corsslinked tetrapeptide (A2pm->D-ala)) (middle of chain) → Three disacharide linked murein units (tetrapeptide crosslinked tetrapeptide (A2pm->D-ala), one uncrosslinked tetrapaptide) (middle of chain)  (periplasm)
   Genes: AGOBELDC_02408 or AGOBELDC_01580 or AGOBELDC_01389 or AGOBELDC_04141 or AGOBELDC_01431 or AGOBELDC_00759 or AGOBELDC_00953

505. Murein lytic transglycosylase (murein4px4p4p) (periplasm)
   Three disacharide linked murein units (tetrapeptide crosslinked tetrapeptide (A2pm->D-ala), one uncrosslinked tetrapaptide) (middle of chain) → N-Acetyl-D-glucosamine(anhydrous)N-Acetylmuramyl-tetrapeptide + Two disacharide linked murein units, tetrapeptide corsslinked tetrapeptide (A2pm->D-ala) (middle of chain)  (periplasm)
   Genes: AGOBELDC_03749 or AGOBELDC_01989 or AGOBELDC_01875 or AGOBELDC_00371 or AGOBELDC_02161 or AGOBELDC_01768 or AGOBELDC_03981 or AGOBELDC_00232

506. Murein crosslinking transpeptidase 1B:(A2pm->A2pm) (periplasm)
   Two linked disacharide pentapeptide murein units (uncrosslinked, middle of chain) → D-alanyl-D-alanine zwitterion + Two disacharide linked murein units, pentapeptide corsslinked tripeptide (A2pm->A2pm) (middle of chain)  (periplasm)
   Genes: AGOBELDC_00783 or AGOBELDC_00083

507. Murein L,D-carboxypeptidase (murein5px3p) (periplasm)
   H2O + Two disacharide linked murein units, pentapeptide corsslinked tripeptide (A2pm->A2pm) (middle of chain) → D-alanyl-D-alanine zwitterion + Two disacharide linked murein units, tripeptide crosslinked tripeptide (A2pm->A2pm) (middle of chain)  (periplasm)
   Genes: AGOBELDC_00083 or AGOBELDC_01212 or AGOBELDC_00248 or AGOBELDC_00783 or AGOBELDC_04565

508. Murein L,D-endopeptidase (murein3px3p) (periplasm)
   H2O + Two disacharide linked murein units, tripeptide crosslinked tripeptide (A2pm->A2pm) (middle of chain) → Two linked disacharide tripeptide murein units (uncrosslinked, middle of chain)  (periplasm)
   Genes: AGOBELDC_01580

509. Murein L,D-endopeptidase (murein5px3p) (periplasm)
   H2O + Two disacharide linked murein units, pentapeptide corsslinked tripeptide (A2pm->A2pm) (middle of chain) → Two linked disacharide pentapeptide and tripeptide murein units (uncrosslinked, middle of chain)  (periplasm)
   Genes: AGOBELDC_01580

510. Murein D,D-carboxypeptidase (murein5p3p) (periplasm)
   H2O + Two linked disacharide pentapeptide and tripeptide murein units (uncrosslinked, middle of chain) → D-alanine + Two linked disacharide tetrapeptide and tripeptide murein units (uncrosslinked, middle of chain)  (periplasm)
   Genes: AGOBELDC_04377 or AGOBELDC_02408 or AGOBELDC_04584 or AGOBELDC_01270 or AGOBELDC_04141

511. DsbC:glutathione thiotransferase
   Protein disulfide isomerase II (oxidized) + 2 glutathionate(1-) → Protein disulfide isomerase II (reduced) + glutathione disulfide(2-)  (periplasm)
   Genes: AGOBELDC_02087

512. DsbG:glutathione thiotransferase
   Periplasmic disulfide isomerase/thiol-disulphide oxidase (oxidized) + 2 glutathionate(1-) → Periplasmic disulfide isomerase/thiol-disulphide oxidase (reduced) + glutathione disulfide(2-)  (periplasm)
   Genes: AGOBELDC_04351

513. Phospholipase A2 (phosphatidylethanolamine, n-C14:1) (periplasm)
   H2O + Phosphatidylethanolamine (ditetradec-7-enoyl, n-C14:1) → 1-Acyl-sn-glycero-3-phosphoethanolamine (n-C14:1) + hydron + myristoleate  (periplasm)
   Genes: AGOBELDC_03057

514. Lysophospholipase L1 (2-acylglycerophosphoethanolamine, n-C14:1) (periplasm)
   1-Acyl-sn-glycero-3-phosphoethanolamine (n-C14:1) + H2O → glycerophosphatidylethanolamine + hydron + myristoleate  (periplasm)
   Genes: AGOBELDC_04261

515. Phospholipase A2 (phosphatidylethanolamine, n-C18:1) (periplasm)
   H2O + Phosphatidylethanolamine (dioctadec-11-enoyl, n-C18:1) → 1-Acyl-sn-glycero-3-phosphoethanolamine (n-C18:1) + hydron + oleate  (periplasm)
   Genes: AGOBELDC_03057

516. Lysophospholipase L1 (2-acylglycerophosphoethanolamine, n-C18:1) (periplasm)
   1-Acyl-sn-glycero-3-phosphoethanolamine (n-C18:1) + H2O → glycerophosphatidylethanolamine + hydron + oleate  (periplasm)
   Genes: AGOBELDC_04261

517. Phospholipase A2 (phosphatidylethanolamine, n-C14:0) (periplasm)
   H2O + Phosphatidylethanolamine (ditetradecanoyl, n-C14:0) → 1-myristoyl-sn-glycero-3-phosphoethanolamine zwitterion + hydron + tetradecanoate  (periplasm)
   Genes: AGOBELDC_03057

518. Murein D,D-carboxypeptidase (murein5p5p) (periplasm)
   H2O + Two linked disacharide pentapeptide murein units (uncrosslinked, middle of chain) → D-alanine + Two linked disacharide pentapeptide and tetrapeptide murein units (uncrosslinked, middle of chain)  (periplasm)
   Genes: AGOBELDC_04377 or AGOBELDC_02408 or AGOBELDC_04584 or AGOBELDC_01270 or AGOBELDC_04141

519. N-Acetyl-D-glucosamine(anhydrous)N-Acetylmuramyl-tetrapeptide beta -1,4-N-acetylglucosaminidase
   N-Acetyl-D-glucosamine(anhydrous)N-Acetylmuramyl-tetrapeptide + H2O → N-acetyl-D-glucosamine + 1,6-anhydrous-N-Acetylmuramyl-tetrapeptide  (cytosol)
   Genes: AGOBELDC_00242

520. Anhydrous-N-Acetylmuramyl-tetrapeptide L,D-carboxypeptidase
   1,6-anhydrous-N-Acetylmuramyl-tetrapeptide + H2O → D-alanine + 1,6-anhydrous-N-Acetylmuramyl-tripeptide  (cytosol)
   Genes: AGOBELDC_00370

521. Anhydrous-N-Acetylmuramyl-tetrapeptide amidase
   1,6-anhydrous-N-Acetylmuramyl-tetrapeptide + H2O → L-alanine-D-glutamate-meso-2,6-diaminoheptanedioate-D-alanine + 1,6-anhydro-N-acetyl-beta-muramate  (cytosol)
   Genes: AGOBELDC_03870

522. Murein L,D-carboxypeptidase (murein5p5p) (periplasm)
   H2O + Two linked disacharide pentapeptide murein units (uncrosslinked, middle of chain) → D-alanyl-D-alanine zwitterion + Two linked disacharide pentapeptide and tripeptide murein units (uncrosslinked, middle of chain)  (periplasm)
   Genes: AGOBELDC_00248 or AGOBELDC_00783 or AGOBELDC_04565 or AGOBELDC_00083 or AGOBELDC_01212

523. Phosphatidylglycerol phosphate phosphatase (periplasm, n-C14:0)
   H2O + Phosphatidylglycerophosphate (didodecanoyl, n-C12:0) → Phosphatidylglycerol (didodecanoyl, n-C12:0) + phosphate  (periplasm)
   Genes: AGOBELDC_04182 or AGOBELDC_00501

524. Phosphatidylglycerol phosphate phosphatase (periplasm, n-C18:1)
   H2O + Phosphatidylglycerophosphate (dioctadec-11-enoyl, n-C18:1) → Phosphatidylglycerol (dioctadec-11-enoyl, n-C18:1) + phosphate  (periplasm)
   Genes: AGOBELDC_04182 or AGOBELDC_00501

525. Lysophospholipase L2 (2-acylglycerophosphoglycerol, n-C14:0)
   2-Acyl-sn-glycero-3-phosphoglycerol (n-C14:0) + H2O → sn-glycero-3-phosphoglycerol(1-) + hydron + tetradecanoate  (cytosol)
   Genes: AGOBELDC_03062

526. Lysophospholipase L2 (2-acylglycerophosphoglycerol, n-C16:0)
   2-Acyl-sn-glycero-3-phosphoglycerol (n-C16:0) + H2O → sn-glycero-3-phosphoglycerol(1-) + hydron + hexadecanoate  (cytosol)
   Genes: AGOBELDC_03062

527. Lysophospholipase L2 (2-acylglycerophosphoglycerol, n-C12:0)
   2-Acyl-sn-glycero-3-phosphoglycerol (n-C12:0) + H2O → dodecanoate + sn-glycero-3-phosphoglycerol(1-) + hydron  (cytosol)
   Genes: AGOBELDC_03062

528. Phosphoethanolamine transferase (c-C16:1)
   (Kdo)2-lipid A(6-) (E. coli) + Phosphatidylethanolamine (dihexadec-9enoyl, n-C16:1) → 1,2-di-palmitoleoyl-2-sn-glycerol + Phosphoethanolamine KDO(2)-lipid (A)  (periplasm)
   Genes: AGOBELDC_02777

529. Phosphatidylserine syntase (n-C16:0)
   CDP-dipalmitoyl-sn-glycerol(2-) + L-serine → cytidine 5'-monophosphate(2-) + hydron + Phosphatidylserine (dihexadecanoyl, n-C16:0)  (cytosol)
   Genes: AGOBELDC_01795

530. Phosphatidylglycerol phosphate phosphatase (periplasm, n-C16:1)
   H2O + Phosphatidylglycerophosphate (dihexadec-9-enoyl, n-C16:1) → Phosphatidylglycerol (dihexadec-9-enoyl, n-C16:1) + phosphate  (periplasm)
   Genes: AGOBELDC_04182 or AGOBELDC_00501

531. Phospholipase A1 (phosphatidylethanolamine, n-C14:1) (periplasm)
   H2O + Phosphatidylethanolamine (ditetradec-7-enoyl, n-C14:1) → 2-Acyl-sn-glycero-3-phosphoethanolamine (n-C14:1) + hydron + myristoleate  (periplasm)
   Genes: AGOBELDC_03057

532. Lysophospholipase L2 (2-acylglycerophosphoethanolamine, n-C12:0)
   2-Acyl-sn-glycero-3-phosphoethanolamine (n-C12:0) + H2O → dodecanoate + glycerophosphatidylethanolamine + hydron  (cytosol)
   Genes: AGOBELDC_03062

533. Phospholipase A2 (phosphatidylethanolamine, n-C12:0) (periplasm)
   H2O + Phosphatidylethanolamine (didodecanoyl, n-C12:0) → PE(12:0/0:0) + dodecanoate + hydron  (periplasm)
   Genes: AGOBELDC_03057

534. Lysophospholipase L2 (2-acylglycerophosphotidate, n-C12:0)
   2-dodecanoyl-sn-glycerol 3-phosphate + H2O → dodecanoate + sn-glycerol 3-phosphate(2-) + 2 hydron  (cytosol)
   Genes: AGOBELDC_03062

535. Phospholipase A2 (phosphatidylethanolamine, n-C16:1) (periplasm)
   H2O + Phosphatidylethanolamine (dihexadec-9enoyl, n-C16:1) → 1-Acyl-sn-glycero-3-phosphoethanolamine (n-C16:1) + hydron + palmitoleate  (periplasm)
   Genes: AGOBELDC_03057

536. Lysophospholipase L1 (2-acylglycerophosphoethanolamine, n-C16:1) (periplasm)
   1-Acyl-sn-glycero-3-phosphoethanolamine (n-C16:1) + H2O → glycerophosphatidylethanolamine + hydron + palmitoleate  (periplasm)
   Genes: AGOBELDC_04261

537. Lysophospholipase L2 (2-acylglycerophosphotidate, n-C14:0)
   2-tetradecanoyl-sn-glycerol 3-phosphate + H2O → sn-glycerol 3-phosphate(2-) + 2 hydron + tetradecanoate  (cytosol)
   Genes: AGOBELDC_03062

538. Lysophospholipase L2 (2-acylglycerophosphotidate, n-C16:0)
   2-hexadecanoyl-sn-glycerol 3-phosphate + H2O → sn-glycerol 3-phosphate(2-) + 2 hydron + hexadecanoate  (cytosol)
   Genes: AGOBELDC_03062

539. Lysophospholipase L2 (2-acylglycerophosphotidate, n-C16:1)
   2-hexadec-9-enoyl-sn-glycerol 3-phosphate + H2O → sn-glycerol 3-phosphate(2-) + 2 hydron + palmitoleate  (cytosol)
   Genes: AGOBELDC_03062

540. Lysophospholipase L2 (2-acylglycerophosphotidate, n-C18:0)
   2-octadecanoyl-sn-glycerol 3-phosphate + H2O → sn-glycerol 3-phosphate(2-) + 2 hydron + octadecanoate  (cytosol)
   Genes: AGOBELDC_03062

541. Lysophospholipase L2 (2-acylglycerophosphotidate, n-C18:1)
   2-octadec-11-enoyl-sn-glycerol 3-phosphate + H2O → sn-glycerol 3-phosphate(2-) + 2 hydron + oleate  (cytosol)
   Genes: AGOBELDC_03062

542. Cyclic pyranopterin monophosphate synthase
   GTP(4-) + H2O → Cyclic pyranopterin monophosphate + diphosphate(3-)  (cytosol)
   Genes: AGOBELDC_04529 and AGOBELDC_04527

543. Lipoate-ATP adenylate transferase
   ATP(4-) + (R)-lipoic acid → Lipoyl-AMP + diphosphate(3-)  (cytosol)
   Genes: AGOBELDC_03743

544. Lipoyl-adenylate protein ligase
   Lipoyl-AMP → adenosine 5'-monophosphate(2-) + Lipoate (protein bound)  (cytosol)
   Genes: AGOBELDC_03743

545. 1-O-Methyl-Beta-D-glucuronidase
   H2O + 1-O-methyl-Beta-D-glucuronate → D-glucopyranuronate + methanol  (cytosol)
   Genes: AGOBELDC_00722

546. Enterochelin Esterase (Fe containing)
   Fe-enterobactin + H2O → 2-3-dihydroxybenzoylserine trimer-Fe-III  (cytosol)
   Genes: AGOBELDC_04330

547. Fe(III)-(2,3-dihydroxybenzoylserine)3 reductase via NADPH
   2 2-3-dihydroxybenzoylserine trimer-Fe-III + NADPH(4-) → 2 2-3-dihydroxybenzoylserine trimer + 2 iron(2+) + 3 hydron + NADP(3-)  (cytosol)
   Genes: AGOBELDC_02300

548. tellurite methyltransferase
   (S)-S-adenosyl-L-methionine + tellurite → S-adenosyl-L-homocysteine zwitterion + methanetelluronate(1-)  (cytosol)
   Genes: AGOBELDC_00597

549. ?-D-xyloside xylohydrolase
   H2O + Isoprimeverose → D-glucopyranose + D-xylopyranose  (cytosol)
   Genes: AGOBELDC_02893

550. Phosphoethanolamine transferase (c-C16:1)
   (Kdo)2-lipid A(6-) (E. coli) + Phosphatidylethanolamine (dioctadec-11-enoyl, n-C18:1) → 1,2-di-[(11Z)-octadecenoyl]glycerol + Phosphoethanolamine KDO(2)-lipid (A)  (periplasm)
   Genes: AGOBELDC_02777

551. Acid phosphatase (FMN)
   FMN + H2O → phosphate + riboflavin  (periplasm)
   Genes: AGOBELDC_04148

552. cyclic bis(3'->5')diguanylate 3'-guanylylhydrolase
   Ecoli_panGEMs__C16463 + H2O → pGpG(3-)  (cytosol)
   Genes: AGOBELDC_00912 and AGOBELDC_04578 and AGOBELDC_01432 and AGOBELDC_02757 and AGOBELDC_03340 and AGOBELDC_04220 and AGOBELDC_00343

553. S-adenosyl-L-methionine:tRNA 5-(aminomethyl)-2-thiouridylate N-methyltransferase
   Ecoli_panGEMs__C11478 + (S)-S-adenosyl-L-methionine → Ecoli_panGEMs__C04728 + S-adenosyl-L-homocysteine zwitterion  (cytosol)
   Genes: AGOBELDC_01576

554. 6-carboxy-5,6,7,8-tetrahydropterin ammonia-lyase
   Ecoli_panGEMs__cph4 → 7-carboxylato-7-deazaguanine + Ecoli_panGEMs__nh4  (cytosol)
   Genes: AGOBELDC_01954

555. acyl-CoA:L-glutamine N-acyltransferase
   Ecoli_panGEMs__acoa + L-glutamine → Ecoli_panGEMs__C02716 + coenzyme A(4-)  (cytosol)
   Genes: AGOBELDC_02056

556. N4-acetylcytidine amidohydrolase
   Ecoli_panGEMs__C22293 + H2O → acetate + cytidine  (cytosol)
   Genes: AGOBELDC_02094

557. peptidylproline cis-trans-isomerase
   Ecoli_panGEMs__C03798 → Ecoli_panGEMs__C03633  (cytosol)
   Genes: AGOBELDC_02571 and AGOBELDC_02588 and AGOBELDC_03011 and AGOBELDC_03514 and AGOBELDC_03785 and AGOBELDC_04292

558. ferrocytochrome-c:hydrogen-peroxide oxidoreductase
   2 Ecoli_panGEMs__focytcc553 + Ecoli_panGEMs__h2o2 → 2 Ecoli_panGEMs__ficytc + 2 H2O  (cytosol)
   Genes: AGOBELDC_02746

559. [Wnt]-O-(9Z)-hexadec-9-enoyl-L-serine acylhydrolase
   Ecoli_panGEMs__C21171 + H2O → Ecoli_panGEMs__C08362 + Ecoli_panGEMs__C21172  (cytosol)
   Genes: AGOBELDC_03489 and AGOBELDC_04435

560. dolichyl beta-D-glucosyl-phosphate:alpha-D-Glc-(1->3)-alpha-D-Glc-(1->3)-alpha-D-Man-(1->2)-alpha-D-Man-(1->2)-alpha-D-Man-(1->3)-[alpha-D-Man-(1->2)-alpha-D-Man-(1->3)-[alpha-D-Man-(1->2)-alpha-D-Man-(1->6)]-alpha-D-Man-(1->6)]-beta-D-Man-(1->4)-beta-D-GlcNAc-(1->4)-alpha-D-GlcNAc-diphosphodolichol alpha-1,2-glucosyltransferase (configuration-retaining)
   Ecoli_panGEMs__G10599 + Ecoli_panGEMs__G10618 → Ecoli_panGEMs__G00008 + Ecoli_panGEMs__G10622  (cytosol)
   Genes: AGOBELDC_01221

561. CDP-diacylglycerol:phosphatidylglycerol diacylglycerolphosphotransferase (CMP-forming)
   Ecoli_panGEMs__cdpdag_cho + Ecoli_panGEMs__pglyc_cho → Ecoli_panGEMs__clpn_cho + cytidine 5'-monophosphate(2-)  (cytosol)
   Genes: AGOBELDC_00183

562. glutathione gamma-glutamyl cyclotransferase (5-oxo-L-proline producing)
   glutathionate(1-) → Ecoli_panGEMs__5oxpro + L-cysteinylglycine zwitterion  (cytosol)
   Genes: AGOBELDC_00433

563. 2-O-(alpha-D-mannosyl)-3-phosphoglycerate phosphohydrolase
   Ecoli_panGEMs__C11516 + H2O → Ecoli_panGEMs__manglyc + phosphate  (cytosol)
   Genes: AGOBELDC_01107

564. Ferrichrome Fe(III)-loading reaction (spontaneous)
   iron(3+) + Ferrichrome minus Fe(III) → Ferrichrome  (extracellular space)
   Genes: none (spontaneous)

565. Aerobactin Fe-loading reaction (spontaneous)
   aerobactinate(3-) + iron(3+) → Aerobactin  (extracellular space)
   Genes: none (spontaneous)

566. Ferroxamine Fe3-loading reaction (spontaneous)
   iron(3+) + Ferroxamine minus Fe(3) → Generic ferrioxamine-Fe-III  (extracellular space)
   Genes: none (spontaneous)

567. Enterobactin Fe(III) binding (spontaneous)
   enterobactin + iron(3+) → Fe-enterobactin  (extracellular space)
   Genes: none (spontaneous)

568. Fe(III) hydroxamate Fe-loading reaction (spontaneaous)
   iron(3+) + Fe(III)hydoxamate, unloaded → Fe(III)hydroxamate  (extracellular space)
   Genes: none (spontaneous)

569. Coprogen Fe-loading reaction (spontaneaous)
   Coprogen unloaded (no Fe(III)) + iron(3+) → Coprogen  (extracellular space)
   Genes: none (spontaneous)

570. Dicitrate Fe(III) binding (spontaneous)
   2 citrate(3-) + iron(3+) → Fe(III)dicitrate  (extracellular space)
   Genes: none (spontaneous)

571. O16 antigen polymerase (periplasm)
   2 O16 antigen undecaprenyl diphosphate → hydron + (O16 antigen)x2 undecaprenyl diphosphate + ditrans,polycis-undecaprenyl diphosphate(3-)  (periplasm)
   Genes: GAP

572. O16 antigen polymerase (periplasm)
   (O16 antigen)x2 undecaprenyl diphosphate + O16 antigen undecaprenyl diphosphate → hydron + (O16 antigen)x3 undecaprenyl diphosphate + ditrans,polycis-undecaprenyl diphosphate(3-)  (periplasm)
   Genes: GAP

573. O16 antigen polymerase (periplasm)
   (O16 antigen)x3 undecaprenyl diphosphate + O16 antigen undecaprenyl diphosphate → hydron + (O16 antigen)x4 undecaprenyl diphosphate + ditrans,polycis-undecaprenyl diphosphate(3-)  (periplasm)
   Genes: GAP

574. O16 anitgen (x4) ligase (periplasm)
   Core oligosaccharide lipid A + (O16 antigen)x4 undecaprenyl diphosphate → hydron + (O16 antigen)x4 core oligosaccharide lipid A + ditrans,polycis-undecaprenyl diphosphate(3-)  (periplasm)
   Genes: AGOBELDC_02852

575. Phospho-AI-2 isomerase
   (2S)-2-hydroxy-3,4-diketopentyl phosphate(2-) → 3-hydroxy-5-phosphonooxypentane-2,4-dione  (cytosol)
   Genes: GAP

576. 2-hydroxycyclohepta-1,4,6-triene-1-carboxyl-CoA thioesterase
   2-hydroxycyclohepta-1,4,6-triene-1-carboxyl-CoA + H2O → 2-hydroxycyclohepta-1,4,6-triene-1-carboxylate + coenzyme A(4-)  (cytosol)
   Genes: GAP

577. aconitase (half-reaction A, Citrate hydro-lyase)
   citrate(3-) ⇌ cis-aconitate(3-) + H2O  (cytosol)
   Genes: AGOBELDC_03883 or AGOBELDC_00499

578. Fe-enterobactin reduction via nadph
   2 Fe-enterobactin + NADPH(4-) → 2 enterobactin + 2 iron(2+) + hydron + NADP(3-)  (cytosol)
   Genes: AGOBELDC_02300

579. Ferric-dicitrate reductase via nadph
   2 Fe(III)dicitrate + NADPH(4-) → 4 citrate(3-) + 2 iron(2+) + hydron + NADP(3-)  (cytosol)
   Genes: AGOBELDC_02300